One subsystem of 91892.16 (emmamglass/PATHGENN), a genome-scale metabolic model of Legionella pneumophila subsp. fraseri: 17 reactions and 20 genes.
The model file names no subsystems; reactions are grouped by the subsystem or pathway that their identifiers have in BiGG, VMH, KEGG or MetaCyc, so a group may be only a fragment of its pathway.
Gene identifiers with a prefix, such as bam:Bamb_6448, appear to be sequence matches in KEGG and can belong to other species.

1. beta-D-Glucose:NADP+ 1-oxoreductase, EC 1.1.1.119, 1.1.1.47
   beta-D-Glucose + NADP ⇌ Gluconolactone + NADPH + H+  (cytosol)
   Genes: bam:Bamb_6448 or phau:PH4a_17035

2. beta-D-Glucose:NAD+ 1-oxoreductase, EC 1.1.1.118, 1.1.1.47
   NAD + beta-D-Glucose ⇌ NADH + H+ + Gluconolactone  (cytosol)
   Genes: bam:Bamb_6448 or phau:PH4a_17035

3. D-glucose:ubiquinone oxidoreductase, EC 1.1.5.2
   ALPHA-D-GLUCOSE + Q ⇌ Gluconolactone + QH2  (cytosol)
   Genes: emar:D1013_06910

4. 2-Dehydro-3-Deoxy-D-Gluconate-6-Phosphate D-Glyceraldehyde-3-Phosphate-Lyase, EC 4.1.2.-, 4.1.2.14
   2-Keto-3-deoxy-6-phosphogluconate ⇌ Pyruvate + Glyceraldehyde3-phosphate  (cytosol)
   Genes: lpf:lpl0463 or lph:LPV_1076

5. Transketolase, EC 2.2.1.1
   D-Xylulose5-phosphate + alpha-D-Ribose 5-phosphate ⇌ Glyceraldehyde3-phosphate + Sedoheptulose7-phosphate  (cytosol)
   Genes: lpn:lpg0139

6. D-Fructose 6-phosphate:D-glyceraldehyde-3-phosphate glycolaldehyde transferase, EC 2.2.1.1
   D-Xylulose5-phosphate + D-Erythrose4-phosphate ⇌ Glyceraldehyde3-phosphate + 6-O-phosphonato-beta-D-fructofuranose  (cytosol)
   Genes: lpn:lpg0139

7. 2-Deoxy-D-Ribose-5-Phosphate Acetaldehyde-Lyase (D-Glyceraldehyde-3-Phosphate-Forming), EC 4.1.2.4
   deoxyribose-5-phosphate ⇌ Acetaldehyde + Glyceraldehyde3-phosphate  (cytosol)
   Genes: lpc:LPC_0849 or tid:Thein_0176

8. Gluconokinase, EC 2.7.1.12
   GLCN + ATP ⇌ 6-Phospho-D-gluconate + ADP + H+  (cytosol)
   Genes: roo:G5S37_15135

9. 6-Phosphogluconolactonase, EC 3.1.1.31
   6-phospho-D-glucono-1-5-lactone + H2O ⇌ H+ + 6-Phospho-D-gluconate  (cytosol)
   Genes: lph:LPV_0518

10. Phosphogluconate Dehydrogenase (Decarboxylating), EC 1.1.1.351, 1.1.1.44
   NADP + 6-Phospho-D-gluconate ⇌ NADPH + CO2 + D-Ribulose5-phosphate  (cytosol)
   Genes: snu:SPNA45_01674

11. Erythrose-4-Phosphate Epimerase, EC 5.1.3.1
   D-Ribulose5-phosphate ⇌ D-Xylulose5-phosphate  (cytosol)
   Genes: lph:LPV_0785

12. 5-phosphoribose isomerase, EC 5.3.1.6
   ribose-5-phosphate ⇌ D-Ribulose5-phosphate  (cytosol)
   Genes: lpf:lpl0093

13. 6-Phospho-D-gluconate hydro-lyase(2-dehydro-3-deoxy-6-phospho-D-gluconate-forming), EC 4.2.1.12
   6-Phospho-D-gluconate → 2-Dehydro-3-deoxy-D-galactonate 6-phosphate + H2O  (cytosol)
   Genes: lpo:LPO_0478

14. 5-phosphoribose pyrophosphorylase, EC 2.7.6.1
   ATP + ribose-5-phosphate ⇌ AMP + H+ + PRPP  (cytosol)
   Genes: lph:LPV_0652 or lpu:LPE509_01086

15. 6-phosphoglucose dehydrogenase, EC 1.1.1.49
   NADP + beta-D-Glucose 6-phosphate ⇌ NADPH + H+ + 6-phospho-D-glucono-1-5-lactone  (cytosol)
   Genes: lph:LPV_0517

16. Phosphoglucomutase, EC 5.4.2.2, 5.4.2.7
   Ribose 1-phosphate ⇌ alpha-D-Ribose 5-phosphate  (cytosol)
   Genes: lph:LPV_2811 or salx:SALLE_v1c03860 or lpn:lpg0639

17. 2-Deoxy-D-ribose 1-phosphate 1,5-phosphomutase, EC 5.4.2.7
   deoxyribose-1-phosphate ⇌ deoxyribose-5-phosphate  (cytosol)
   Genes: lpn:lpg0639

Subsystem: Pentose phosphate pathway